Shewanella_pealeana_ATCC_700345_SEED_model (yw595/SEED): Mevalonate Branch of Isoprenoid Biosynthesis
Organism: Shewanella pealeana ATCC 700345
9 reactions and 7 genes.

- Pyruvate + H+ + Glyceraldehyde3-phosphate -> CO2 + 1-deoxy-D-xylulose5-phosphate in the cytosol. 1-Deoxy-D-xylulose-5-phosphate pyruvate-lyase (carboxylating) (EC 2.2.1.7), encoded by peg.3127.
- NADP + 2-C-methyl-D-erythritol4-phosphate <-> NADPH + H+ + 1-deoxy-D-xylulose5-phosphate in the cytosol. 1-Deoxy-D-xylulose-5-phosphate isomeroreductase (EC 1.1.1.267), encoded by peg.3008.
- NADPH + H+ + 1-Hydroxy-2-methyl-2-butenyl 4-diphosphate -> H2O + NADP + Isopentenyldiphosphate in the cytosol. isopentenyl-diphosphate:NAD(P)+ oxidoreductase (EC 1.17.1.2), encoded by peg.1129.
- 7 Isopentenyldiphosphate + trans,trans,cis-Geranylgeranyl diphosphate -> 7 PPi + Bactoprenyl diphosphate in the cytosol. di-trans,poly-cis-Decaprenyl-diphosphate:isopentenyl-diphosphate (EC 2.5.1.31), encoded by peg.3010.
- Isopentenyldiphosphate + Farnesyldiphosphate -> PPi + trans,trans,cis-Geranylgeranyl diphosphate in the cytosol. Farnesyl diphosphate:Isopentenyl diphosphate farnesyl transferase (EC 2.5.1.-), encoded by peg.3010.
- NADPH + H+ + 1-Hydroxy-2-methyl-2-butenyl 4-diphosphate -> H2O + NADP + DMAPP in the cytosol. dimethyallyl diphosphate:NADP+ oxidoreductase (EC 1.17.1.2), encoded by peg.1129.
- CTP + 2-C-methyl-D-erythritol4-phosphate <-> PPi + 4--cytidine5-diphospho-2-C-methyl-D-erythritol in the cytosol. CTP: 2-C-Methyl-D-erythritol 4-phosphate cytidylyltransferase (EC 2.7.7.60), encoded by peg.1232.
- ATP + 4--cytidine5-diphospho-2-C-methyl-D-erythritol <-> ADP + 2-phospho-4--cytidine5-diphospho-2-C-methyl-D-erythritol in the cytosol. ATP: 4-(Cytidine 5'-diphospho)-2-C-methyl-D-erythritol (EC 2.7.1.148), encoded by peg.3267.
- 2-phospho-4--cytidine5-diphospho-2-C-methyl-D-erythritol <-> CMP + 2-C-methyl-D-erythritol2-4-cyclodiphosphate in the cytosol. 2-Phospho-4-(cytidine 5'-diphospho)-2-C-methyl-D-erythritol (EC 4.6.1.12), encoded by peg.1233.

Genes: peg.1233, peg.3127, peg.3267, peg.3010, peg.1129, peg.3008, peg.1232